One subsystem of 2015_07_22_model (marichards/methanococcus), a genome-scale metabolic model of an organism or community that the file does not name: 6 reactions and 4 genes.

1. Acetyl-CoA:D-glucosamine-1-phosphate N-acetyltransferase, EC 2.3.1.157, 2.3.1.4
   D-Glucosamine1-phosphate + Acetyl-CoA => H + N-Acetyl-D-glucosamine1-phosphate + CoA  (cytosol)
   Genes: mmp1076 and mmp1076

2. UTP:N-acetyl-alpha-D-glucosamine-1-phosphate uridylyltransferase, EC 2.7.7.23
   N-Acetyl-D-glucosamine1-phosphate + UTP <=> PPi + UDP-N-acetylglucosamine  (cytosol)
   Genes: mmp1076 and mmp1076

3. UDP-N-acetylglucosamine-N-acetylmuramyl-(pentapeptide)pyrophosphoryl-undecaprenol N-acetylglucosamine transferase, EC 2.4.1.227
   UDP-N-acetylglucosamine + Undecaprenyl-diphospho-N-acetylmuramoyl-L-alanyl-D-glutamyl-meso-2-6-diaminopimeloyl-D-alanyl-D-alanine => UDP + Undecaprenyl-diphospho-N-acetylmuramoyl-N-acetylglucosamine-L-ala-D-glu-meso-2-6-diaminopimeloyl-D-ala-D-ala  (cytosol)
   Genes: mmp0403

4. Undecaprenyl-diphospho-N-acetylmuramoyl-(N-acetylglucosamine)-, EC 6.3.1.2
   ATP + NH3 + Undecaprenyl-diphospho-N-acetylmuramoyl-N-acetylglucosamine-L-ala-D-glu-meso-2-6-diaminopimeloyl-D-ala-D-ala => H + Phosphate + ADP + Undecaprenyl-diphospho-N-acetylmuramoyl-N-acetylglucosamine-L-alanyl-D-glutaminyl-meso-2_6-diaminopimeloyl-D-alanyl-D-alanine  (cytosol)
   Genes: mmp1206

5. Undecaprenyl-diphospho-N-acetylmuramoyl-(N-acetylglucosamine)-, EC 6.3.1.2
   ATP + NH3 + Undecaprenyl-diphospho-N-acetylmuramoyl-N-acetylglucosamine-L-alanyl-gamma-D-glutamyl-L-lysyl-D-alanyl-D-alanine => H + Phosphate + ADP + Undecaprenyl-diphospho-N-acetylmuramoyl-N-acetylglucosamine-L-alanyl-D-isoglutaminyl-L-lysyl-D-alanyl-D-alanine  (cytosol)
   Genes: mmp1206

6. UDPMurAc(oyl-L-Ala-D-gamma-Glu-L-Lys-D-Ala-D-Ala):undecaprenyl-, EC 2.7.8.13
   Undecaprenylphosphate + UDP-N-acetylmuramoyl-L-alanyl-D-glutamyl-6-carboxy-L-lysyl-D-alanyl-_D-alanine => UMP + Undecaprenyl-diphospho-N-acetylmuramoyl-L-alanyl-D-glutamyl-meso-2-6-diaminopimeloyl-D-alanyl-D-alanine  (cytosol)
   Genes: mmp1423

Subsystem: Peptidoglycan Biosynthesis